NP_bin_38_pep (JianfengLiu1/Biohydrogen_GEMs_iMeta): Transport, Inner Membrane
Organism: an organism or community that the file does not name
8 reactions and 2 genes.
The model file names no subsystems; reactions are grouped by the subsystem or pathway that their identifiers have in BiGG, VMH, KEGG or MetaCyc, so a group may be only a fragment of its pathway.

1. 2-Acyl-sn-glycero-3-phosphoglycerol (n-C14:0) transporter via facilitated diffusion (periplasm) (2AGPG140tipp)
   2-Acyl-sn-glycero-3-phosphoglycerol (n-C14:0) [periplasm] => 2-Acyl-sn-glycero-3-phosphoglycerol (n-C14:0) [cytosol]

2. CO2 transporter via diffusion (periplasm) (CO2tpp)
   CO2 [periplasm] <=> CO2 [cytosol]
   Genes: none (spontaneous)

3. FAD transporter, periplasm (FADt)
   FAD [cytosol] => FAD [periplasm]

4. Glutathione export via ABC system (cytoplasm to periplasm) (GTHRDabc2pp)
   ATP [cytosol] + Reduced glutathione [cytosol] + H2O [cytosol] => ADP [cytosol] + Reduced glutathione [periplasm] + H+ [cytosol] + Phosphate [cytosol]
   Genes: NP_bin_38_GM000005

5. H2O transport via diffusion (periplasm) (H2Otpp)
   H2O [periplasm] <=> H2O [cytosol]
   Genes: none (spontaneous)

6. Cytosine transport in via proton symport  periplasm (MCSNtpp)
   5-Methylcytosine [periplasm] + H+ [periplasm] => 5-Methylcytosine [cytosol] + H+ [cytosol]

7. Phosphatidylglycerol transport via ABC system (n-C14:0, periplasm) (PG140abcpp)
   ATP [cytosol] + H2O [cytosol] + Phosphatidylglycerol (ditetradecanoyl, n-C14:0) [cytosol] => ADP [cytosol] + H+ [cytosol] + Phosphatidylglycerol (ditetradecanoyl, n-C14:0) [periplasm] + Phosphate [cytosol]
   Genes: NP_bin_38_GM000005 or NP_bin_38_GM000210

8. Hydrogen transport diffusion (periplasm) (H2tpp)
   Hydrogen [periplasm] <=> Hydrogen [cytosol]

Genes: NP_bin_38_GM000005, NP_bin_38_GM000210